Citric acid cycle in Staphylococcus aureus M1466
Subsystem of AGORA2 Staphylococcus aureus M1466, a genome-scale metabolic model of Staphylococcus aureus M1466, version 2.01. It holds 21 reactions and 21 genes.

1. aconitase (half-reaction A, Citrate hydro-lyase) (ACONTa), EC 4.2.1.3
   Citrate <=> cis-Aconitate + H2O  (cytosol)
   Genes: unknown gene and I896_RS15110

2. aconitase (half-reaction B, Isocitrate hydro-lyase) (ACONTb), EC 4.2.1.3
   cis-Aconitate + H2O <=> Isocitrate  (cytosol)
   Genes: unknown gene and I896_RS15110

3. isocitrate dehydrogenase NAD irreversible (ICDHxi)
   Isocitrate + NAD+ => 2-Oxoglutarate + CO2 + NADH  (cytosol)

4. 2-oxoglutarate synthase (rev) (OOR2r), EC 1.2.7.3
   CO2 + Reduced ferredoxin + Succinyl-CoA <=> 2-Oxoglutarate + CoA + Oxidized ferredoxin + H+  (cytosol)
   Genes: I896_RS14805 or I896_RS14810

5. 2-oxoglutarate dehydrogenase (r0163c), EC 1.2.4.2
   2-Oxoglutarate + H+ + Thiamine diphosphate => 3-Carboxy-1-hydroxypropyl-ThPP + CO2  (cytosol)
   Genes: 1303787.3.1392_12.peg or 1303787.3.1393_11.peg

6. 3-Carboxy-1-hydroxypropyl-ThPP:lipoamide (3CARLPDH), EC 1.2.4.2
   3-Carboxy-1-hydroxypropyl-ThPP + lipoamide <=> S-Succinyldihydrolipoamide + Thiamine diphosphate  (cytosol)
   Genes: 1303787.3.1392_12.peg or 1303787.3.1393_11.peg

7. Isocitrate Dehydrogenase (NADP) (ICDHy), EC 1.1.1.42
   Isocitrate + NADP+ => 2-Oxoglutarate + CO2 + NADPH  (cytosol)
   Genes: 1303787.3.1749_7.peg

8. Oxaloacetate synthase, reversible (OAASr), EC 2.3.3.1, 2.3.3.3, 4.1.3.7
   Citrate + CoA + H+ <=> Acetyl-CoA + H2O + Oxaloacetate  (cytosol)
   Genes: 1303787.3.1750.peg

9. Malate Dehydrogenase (MDH), EC 1.1.1.299, 1.1.1.37
   L-malate + NAD+ <=> H+ + NADH + Oxaloacetate  (cytosol)
   Genes: 1303787.3.185_38.peg

10. phosphoenolpyruvate carboxykinase (PPCK), EC 4.1.1.49
   ATP + Oxaloacetate => ADP + CO2 + Phosphoenolpyruvate  (cytosol)
   Genes: 1303787.3.1840_20.peg

11. succinate dehyrdogenase (SUCD4), EC 1.3.99.1
   FADH2 + Ubiquinone-8 <=> FAD + Ubiquinol-8  (cytosol)
   Genes: (I896_RS13770 and I896_RS13765) or I896_RS13760

12. fumarate reductase (FRD7), EC 1.3.99.1
   Fumarate + Ubiquinol-8 => Ubiquinone-8 + Succinate  (cytosol)

13. succinate dehydrogenase (SUCD1), EC 1.3.5.2
   FAD + Succinate <=> FADH2 + Fumarate  (cytosol)
   Genes: I896_RS13760 and I896_RS13770 and I896_RS13765

14. Fumarase (FUM), EC 4.2.1.2
   Fumarate + H2O <=> L-malate  (cytosol)
   Genes: 1303787.3.1900_36.peg

15. (S)-Malate:FAD oxidoreductase, irreversible (MALFADOi)
   FAD + L-malate => FADH2 + Oxaloacetate  (cytosol)
   Genes: I896_RS09500 or I896_RS08320

16. Malate dehydrogenase (ubiquinone 8 as acceptor) (MDH2), EC 1.1.5.4
   L-malate + Ubiquinone-8 => Oxaloacetate + Ubiquinol-8  (cytosol)
   Genes: 1303787.3.2407_40.peg

17. Malate dehydrogenase (menaquinone 8 as acceptor) (MDH3), EC 1.1.5.4
   L-malate + Menaquinone 8 => Menaquinol 8 + Oxaloacetate  (cytosol)
   Genes: 1303787.3.2407_40.peg

18. succinate dehydrogenase (irreversible) (SUCDi), EC 1.3.5.2
   Ubiquinone-8 + Succinate => Fumarate + Ubiquinol-8  (cytosol)
   Genes: 1303787.3.1057_32.peg or 1303787.3.1058_27.peg or 1303787.3.1059_28.peg

19. succinate dehydrogenase (irreversible) (menaquinone8) (SUCDimq)
   Menaquinone 8 + Succinate => Fumarate + Menaquinol 8  (cytosol)
   Genes: 1303787.3.1057_32.peg or 1303787.3.1058_27.peg or 1303787.3.1059_28.peg

20. succinyl-CoA synthetase (ADP-forming) (SUCOAS), EC 6.2.1.5
   ATP + CoA + Succinate <=> ADP + phosphate + Succinyl-CoA  (cytosol)
   Genes: 1303787.3.1224_21.peg or 1303787.3.1225_20.peg

21. succinyl-CoA:enzyme N6-(dihydrolipoyl)lysine S-succinyltransferase, irreversible (r0556ci)
   dihydrolipoamide + Succinyl-CoA => S-Succinyldihydrolipoamide + CoA  (cytosol)
   Genes: 1303787.3.1392_12.peg or 1303787.3.1393_11.peg

Genes: 1303787.3.1392_12.peg, 1303787.3.1393_11.peg, I896_RS15110, 1303787.3.1900_36.peg, 1303787.3.1749_7.peg, I896_RS09500, I896_RS08320, 1303787.3.185_38.peg, 1303787.3.2407_40.peg, 1303787.3.1750.peg, I896_RS14805, I896_RS14810, 1303787.3.1840_20.peg, I896_RS13760, I896_RS13770, I896_RS13765, 1303787.3.1057_32.peg, 1303787.3.1058_27.peg, 1303787.3.1059_28.peg, 1303787.3.1224_21.peg, 1303787.3.1225_20.peg